# Cardiolipin Biosynthesis CL(10:0/12:0/i-22:0/23:0) (SMP0176950, PW178642)

Organism: Homo sapiens
Category: Metabolic

## Summary
Cardiolipin (CL) is an important component of the inner mitochondrial membrane where it constitutes about 20% of the total lipid composition. It is essential for the optimal function of numerous enzymes that are involved in mitochondrial energy metabolism (Wikipedia). Cardiolipin biosynthesis occurs mainly in the mitochondria, but there also exists an alternative synthesis route for CDP-diacylglycerol that takes place in the endoplasmic reticulum. This second route may supplement this pathway. All membrane-localized enzymes are coloured dark green in the image. First, dihydroxyacetone phosphate (or glycerone phosphate) from glycolysis is used by the cytosolic enzyme glycerol-3-phosphate dehydrogenase [NAD(+)] to synthesize sn-glycerol 3-phosphate. Second, the mitochondrial outer membrane enzyme glycerol-3-phosphate acyltransferase esterifies an acyl-group to the sn-1 position of sn-glycerol 3-phosphate to form 1-acyl-sn-glycerol 3-phosphate (lysophosphatidic acid or LPA). Third, the enzyme 1-acyl-sn-glycerol-3-phosphate acyltransferase converts LPA into phosphatidic acid (PA or 1,2-diacyl-sn-glycerol 3-phosphate) by esterifying an acyl-group to the sn-2 position of the glycerol backbone. PA is then transferred to the inner mitochondrial membrane to continue cardiolipin synthesis. Fourth, magnesium-dependent phosphatidate cytidylyltransferase catalyzes the conversion of PA into CDP-diacylglycerol. Fifth, CDP-diacylglycerol--glycerol-3-phosphate 3-phosphatidyltransferase synthesizes phosphatidylglycerophosphate (PGP). Sixth, phosphatidylglycerophosphatase and protein-tyrosine phosphatase dephosphorylates PGP to form phosphatidylglycerol (PG). Last, cardiolipin synthase catalyzes the synthesis of cardiolipin by transferring a phosphatidyl group from a second CDP-diacylglycerol to PG. It requires a divalent metal cation cofactor.

## References
PMID 16678169, PMID 21173190, PMID 22409430, PMID 18238778, PMID 16460752, PMID 24549054, PMID 7772607, PMID 14702039, PMID 17974005